Tetracycline biosynthesis in Nitratifractor salsuginis (strain DSM 16511 / JCM 12458 / E9I37-1)
Subsystem of Path2Models BMID000000141595, a genome-scale metabolic model of Nitratifractor salsuginis (strain DSM 16511 / JCM 12458 / E9I37-1). It holds 1 reaction and 4 genes.
The model assigns no subsystems; reactions are grouped by the KEGG pathway of their KEGG reaction, so a group may be only a fragment of its pathway. Arrows are two-way because the pipeline did not curate directions.

reaction | equation | compartment | EC | gene rule | PMID
Acetyl-CoA:carbon-dioxide ligase (ADP-forming) | H(+) + malonyl-CoA(5-) + ADP + phosphate ⇌ acetyl-CoA(4-) + ATP + bicarbonate | intracellular | 6.4.1.2 | Nitsa_0525 or Nitsa_1029 or Nitsa_2000 or Nitsa_2001 | -

Genes: Nitsa_0525, Nitsa_1029, Nitsa_2000, Nitsa_2001